Rectum.out.p_ctg.gfa.seq.fa.len.linear.fa.bin.313 (ParkinsonLab/ChickenGIT_modeling): formate assimilation into 5,10-methylenetetrahydrofolate
Organism: an organism or community that the file does not name
3 reactions and 2 genes.

reaction | equation | compartment | EC | gene rule | PMID
rxn00690_c0: Formate:tetrahydrofolate ligase (ADP-forming) | ATP + Formate + Tetrahydrofolate -> ADP + Phosphate + 10-Formyltetrahydrofolate | cytosol | 6.3.4.3 | Rectum_out_p_ctg_gfa_seq_fa_len_linear_f_321300_319636 | -
rxn01211_c0: 5,10-Methenyltetrahydrofolate 5-hydrolase(decyclizing) | H2O + 5-10-Methenyltetrahydrofolate <-> H+ + 10-Formyltetrahydrofolate | cytosol | 3.5.4.9 | Rectum_out_p_ctg_gfa_seq_fa_len_linear_f_364957_364220 | -
rxn00907_c0: 5,10-methylenetetrahydrofolate:NADP+ oxidoreductase | NADP + 5-10-Methylenetetrahydrofolate <-> NADPH + 5-10-Methenyltetrahydrofolate | cytosol | 1.5.1.5 | Rectum_out_p_ctg_gfa_seq_fa_len_linear_f_364957_364220 | -

Genes: Rectum_out_p_ctg_gfa_seq_fa_len_linear_f_321300_319636, Rectum_out_p_ctg_gfa_seq_fa_len_linear_f_364957_364220